Pathway: Biosynthesis of nucleotide sugars - Heliangelus exortis (tourmaline sunangel)
KEGG pathway hek01250
Organism: Heliangelus exortis (tourmaline sunangel)
Genes are placed on KEGG's reference pathway by orthology. The organism may not use every step.
Only part of this genome's gene assignments is listed here.
Class: Pathway map

UDP-Glc biosynthesis, Glc => UDP-Glc (module M00549, complete in this genome):
1. alpha-D-Glucose => alpha-D-Glucose 6-phosphate. ATP + alpha-D-Glucose <=> ADP + alpha-D-Glucose 6-phosphate (R01786, EC 2.7.1.1). Catalysed by hexokinase: LOC139788831 (139788831), LOC139798420 (139798420), LOC139798421 (139798421), HK3 (139803088).
2. alpha-D-Glucose 6-phosphate => D-Glucose 1-phosphate. D-Glucose 1-phosphate <=> alpha-D-Glucose 6-phosphate (R00959, EC 5.4.2.2). Catalysed by phosphoglucomutase: PGM1 (139798845).
3. D-Glucose 1-phosphate => UDP-glucose. Reaction R00289.

Further reactions:
- UDP-N-acetyl-alpha-D-glucosamine => N-Acetyl-D-mannosamine. UDP-N-acetyl-alpha-D-glucosamine + H2O <=> N-Acetyl-D-mannosamine + UDP (R00414, EC 3.2.1.183). Catalysed by bifunctional UDP-N-acetylglucosamine 2-epimerase / N-acetylmannosamine kinase: GNE (139790199).
- N-Acetyl-D-mannosamine => N-Acetyl-D-mannosamine 6-phosphate. ATP + N-Acetyl-D-mannosamine <=> ADP + N-Acetyl-D-mannosamine 6-phosphate (R02705, EC 2.7.1.60). Catalysed by bifunctional UDP-N-acetylglucosamine 2-epimerase / N-acetylmannosamine kinase: GNE.
- UDP-glucose => UDP-glucuronate. UDP-glucose + H2O + 2 NAD+ <=> UDP-glucuronate + 2 NADH + 2 H+ (R00286, EC 1.1.1.22). Catalysed by UDPglucose 6-dehydrogenase: UGDH (139796092).
- D-Mannose => D-Mannose 6-phosphate. ATP + D-Mannose <=> ADP + D-Mannose 6-phosphate (R01326, EC 2.7.1.1). Catalysed by hexokinase: LOC139788831, LOC139798420, LOC139798421, HK3.
- D-Fructose => D-Fructose 6-phosphate. ATP + D-Fructose <=> ADP + D-Fructose 6-phosphate (R00760, EC 2.7.1.1). Catalysed by hexokinase: LOC139788831, LOC139798420, LOC139798421, HK3.
- D-Glucosamine => D-Glucosamine 6-phosphate. ATP + D-Glucosamine <=> ADP + D-Glucosamine 6-phosphate (R01961, EC 2.7.1.1). Catalysed by hexokinase: LOC139788831, LOC139798420, LOC139798421, HK3.

Modules complete in this genome:
- UDP-Glc biosynthesis, Glc => UDP-Glc (M00549)
- GDP-Man biosynthesis, Man => GDP-Man (M01015)
